One subsystem of blankName (QuantitativeBiology/ai-hackathon-humangem), a genome-scale metabolic model of Homo sapiens: 109 reactions and 136 genes.

1. ADP phosphohydrolase, EC 3.6.1.5, 3.6.1.6
   ADP + H2O => AMP + H+ + Pi  (cytosol)
   Genes: ENTPD2 or ENTPD1 or ENTPD3 or CANT1 or ENTPD5 or ENTPD8 or ENTPD4 or ENTPD6
   Evidence: PMID 11278936

2. ATP diphosphate-lyase (cyclizing, EC 4.6.1.1, 4.6.1.2
   ATP => cAMP + PPi  (cytosol)
   Genes: (GUCY1B1 and GUCY1A1) or GUCY2C or ADCY2 or GUCY2F or ADCY7 or ADCY4 or GUCY2D or ADCY3 or ADCY10 or GUCY1A2 or ADCY8 or NPR2 or ADCY9 or ADCY1 or NPR1 or ADCY5 or ADCY6
   Evidence: PMID 10966920, 15659711

3. adenosine 3',5'-phosphate 5'-nucleotidohydrolase, EC 3.1.4.17
   cAMP + H2O => AMP + H+  (cytosol)
   Genes: PDE4A or PDE8A or PDE6C or PDE4C or PDE10A or PDE8B or PDE4D or PDE1A or PDE1B or PDE11A or PDE6A or PDE6B or PDE5A or PDE6H or PDE3B or PDE1C or PDE9A or PDE7B or PDE3A or PDE4B or PDE6G or PDE2A or PDE7A
   Evidence: PMID 10441464, 11368177, 14604994, 17324123, 3007144

4. ATP:AMP phosphotransferase, EC 2.7.4.3
   2 ADP <=> AMP + ATP  (cytosol)
   Genes: AK2 or AK6 or AK1 or AK7 or AK3 or AK5 or AK9 or AK4 or AK8 or TAF9
   Evidence: PMID 16798851, 1969292, 211388, 6182143, 6244157

5. ATP:AMP phosphotransferase, EC 2.7.4.3
   2 ADP <=> AMP + ATP  (mitochondria)
   Genes: AK2 or AK6 or AK1 or AK7 or AK3 or AK5 or AK9 or AK4 or AK8 or TAF9
   Evidence: PMID 16798851, 1969292, 211388, 6182143, 6244157

6. adenosine 5'-monophosphate phosphohydrolase, EC 3.1.3.5
   AMP + H2O => adenosine + Pi  (cytosol)
   Genes: ACP3 or NT5C2 or NT5C1A or NT5C3A or NT5C or NT5E or NT5C3B or RBAK or NT5C1B or NT5M
   Evidence: PMID 1550832

7. ATP:adenosine 5'-phosphotransferase, EC 2.7.1.20, 2.7.1.74
   adenosine + ATP => ADP + AMP + H+  (cytosol)
   Genes: ADK or DCK
   Evidence: PMID 132087, 3030413, 6315069

8. Adenosine aminohydrolase, EC 3.5.4.4
   adenosine + H2O => inosine + NH3  (cytosol)
   Genes: ADA2 or ADA
   Evidence: PMID 15016824

9. inosine:phosphate alpha-D-ribosyltransferase, EC 2.4.2.1
   inosine + Pi <=> hypoxanthine + ribose-1-phosphate  (cytosol)
   Genes: PNP
   Evidence: PMID 2301, 37803

10. IMP:diphosphate phospho-D-ribosyltransferase, EC 2.4.2.8
   hypoxanthine + PRPP => IMP + PPi  (cytosol)
   Genes: HPRT1
   Evidence: PMID 16861950

11. IMP 1,2-hydrolase (decyclizing), EC 3.5.4.10
   FAICAR <=> H2O + IMP  (cytosol)
   Genes: ATIC
   Evidence: PMID 8567683, 9332377

12. IMP:NAD+ oxidoreductase, EC 1.1.1.205
   H2O + IMP + NAD+ => H+ + NADH + xanthosine-5-phosphate  (cytosol)
   Genes: IMPDH1 or IMPDH2
   Evidence: PMID 4371273

13. Xanthosine-5'-phosphate:L-glutamine amido-ligase (AMP-forming), EC 6.3.5.2
   ATP + glutamine + H2O + xanthosine-5-phosphate => AMP + glutamate + GMP + 2 H+ + PPi  (cytosol)
   Genes: GMPS
   Evidence: PMID 3436958, 6260205, 8089153

14. ATP:GMP phosphotransferase, EC 2.7.4.8
   ADP + GDP <=> ATP + GMP  (cytosol)
   Genes: GUK1
   Evidence: PMID 8663313

15. inosine-5'-phosphate:NADP+ oxidoreductase (aminating), EC 1.7.1.7
   GMP + H+ + NADPH => IMP + NADP+ + NH3  (cytosol)
   Genes: GMPR2 or GMPR
   Evidence: PMID 12009299, 12669231

16. IMP:L-aspartate ligase (GDP-forming), EC 6.3.4.4
   aspartate + GTP + IMP => adenylosuccinate + GDP + 2 H+ + Pi  (cytosol)
   Genes: ADSS2 or ADSS1
   Evidence: PMID 1592113

17. N6-(1,2-dicarboxyethyl)AMP AMP-lyase (fumarate-forming), EC 4.3.2.2
   AMP + fumarate <=> adenylosuccinate  (cytosol)
   Genes: TNRC6B or ADSL
   Evidence: PMID 1872474

18. inosine 5'-monophosphate phosphohydrolase, EC 3.1.3.5
   H2O + IMP => inosine + Pi  (cytosol)
   Genes: ACP3 or NT5C2 or NT5C1A or NT5C3A or NT5C or NT5E or NT5C3B or RBAK or NT5C1B or NT5M
   Evidence: PMID 11690631, 7999131

19. Insosine Kinase
   ATP + inosine => ADP + H+ + IMP  (cytosol)

20. guanosine 5'-monophosphate phosphohydrolase, EC 3.1.3.5
   GMP + H2O => guanosine + Pi  (cytosol)
   Genes: ACP3 or NT5C2 or NT5C1A or NT5C3A or NT5C or NT5E or NT5C3B or RBAK or NT5C1B or NT5M
   Evidence: PMID 10899995

21. guanosine:phosphate alpha-D-ribosyltransferase, EC 2.4.2.15, 2.4.2.1
   guanosine + Pi <=> guanine + ribose-1-phosphate  (cytosol)
   Genes: PNP
   Evidence: PMID 2301, 37803

22. GMP:diphosphate 5-phospho-alpha-D-ribosyltransferase, EC 2.4.2.8
   guanine + PRPP => GMP + PPi  (cytosol)
   Genes: HPRT1
   Evidence: PMID 15178494, 17081813, 7402756

23. Guanine aminohydrolase, EC 3.5.4.3
   guanine + H2O => NH3 + xanthine  (cytosol)
   Genes: GDA
   Evidence: PMID 10348987, 14342518, 16742482, 4821397, 4822729, 950009

24. xanthine:NAD+ oxidoreductase, EC 1.17.1.4
   H2O + NAD+ + xanthine => H+ + NADH + urate  (cytosol)
   Genes: XDH
   Evidence: PMID 11246119, 12632927

25. MAR06602, EC 1.11.1.7
   H2O2 + urate <=> alloxan + 2 H+ + urea  (cytosol)
   Genes: PRDX6 or EPX or PXDN or LPO
   Evidence: PMID 10600166

26. MAR06605
   H2O + urate radical <=> hydroxide + urate  (cytosol)
   Evidence: PMID 8325534

27. MAR06606
   ascorbate + urate radical <=> monodehydroascorbate + urate  (cytosol)
   Evidence: PMID 8325534

28. MAR06607
   H2O + urate radical <=> hydroxyl radical + urate  (cytosol)

29. urate:oxygen oxidoreductase, EC 1.7.3.3
   H2O + O2 + urate <=> 5-hydroxyisourate + H2O2  (cytosol)

30. MAR06610
   5-hydroxyisourate + H2O => allantoin + CO2  (cytosol)
   Evidence: PMID 8248161, 11342423

31. (S)-allantoin amidohydrolase, EC 3.5.2.5
   allantoin + H2O <=> allantoate + H+  (cytosol)
   Evidence: PMID 11342423, 8248161

32. Allantoate amidinohydrolase, EC 3.5.3.4
   allantoate + H2O => urea + ureidoglycolate  (cytosol)
   Genes: ALLC

33. MAR03167, EC 2.5.1.18
   urate => H+ + urate radical  (cytosol)
   Evidence: PMID 8325534

34. Xanthine:oxygen oxidoreductase, EC 1.17.3.2
   H2O + O2 + xanthine => H2O2 + urate  (cytosol)
   Genes: XDH
   Evidence: PMID 16087479, 1643670, 16756494, 18600557, 8343533

35. xanthosine:orthophosphate ribosyltransferase, EC 2.4.2.1
   Pi + xanthosine <=> ribose-1-phosphate + xanthine  (cytosol)
   Genes: PNP
   Evidence: PMID 2301, 37803

36. XMP:pyrophosphate phosphoribosyltransferase, EC 2.4.2.22
   PRPP + xanthine => PPi + xanthosine-5-phosphate  (cytosol)
   Genes: HPRT1

37. Xanthosine-5'-phosphate:ammonia ligase (AMP-forming), EC 6.3.4.1
   ATP + NH3 + xanthosine-5-phosphate => AMP + GMP + H+ + PPi  (cytosol)
   Genes: GMPS
   Evidence: PMID 6260205, 6698284, 7559506, 7706277, 8089153

38. xanthosine 5'-phosphate phosphohydrolase, EC 3.1.3.5
   H2O + xanthosine-5-phosphate => Pi + xanthosine  (cytosol)
   Genes: ACP3 or NT5C2 or NT5C1A or NT5C3A or NT5C or NT5E or NT5C3B or RBAK or NT5C1B or NT5M
   Evidence: PMID 11690631, 17405878, 6284244, 7999131

39. Deoxyguanosine:orthophosphate ribosyltransferase, EC 2.4.2.1, 2.4.2.4
   2-deoxy-D-ribose-1-phosphate + guanine <=> deoxyguanosine + Pi  (cytosol)
   Genes: PNP
   Evidence: PMID 2301, 37803

40. ATP:deoxyguanosine 5'-phosphotransferase, EC 2.7.1.113
   ATP + deoxyguanosine => ADP + dGMP + H+  (cytosol)
   Genes: DGUOK
   Evidence: PMID 15748706

41. 2'-deoxyguanosine 5'-monophosphate phosphohydrolase, EC 3.1.3.5
   dGMP + H2O => deoxyguanosine + Pi  (cytosol)
   Genes: ACP3 or NT5C2 or NT5C1A or NT5C3A or NT5C or NT5E or NT5C3B or RBAK or NT5C1B or NT5M
   Evidence: PMID 11690631, 17405878, 6284244, 7999131

42. ATP:dGMP phosphotransferase, EC 2.7.4.8
   ADP + dGDP <=> ATP + dGMP  (cytosol)
   Genes: GUK1
   Evidence: PMID 164875, 211390, 3024975, 4307347, 5552394

43. hypoxanthine:NAD+ oxidoreductase, EC 1.17.1.4
   H2O + hypoxanthine + NAD+ => H+ + NADH + xanthine  (cytosol)
   Genes: XDH
   Evidence: PMID 2713424, 8248161

44. Hypoxanthine:oxygen oxidoreductase, EC 1.17.3.2
   H2O + hypoxanthine + O2 => H2O2 + xanthine  (cytosol)
   Genes: XDH
   Evidence: PMID 11993848, 1643670, 3010873, 8343533

45. Deoxyinosine:orthophosphate ribosyltransferase, EC 2.4.2.1, 2.4.2.4
   2-deoxy-D-ribose-1-phosphate + hypoxanthine <=> deoxyinosine + Pi  (cytosol)
   Genes: PNP
   Evidence: PMID 2301, 37803

46. Adenosine Kinase
   adenosine + GTP => AMP + GDP + H+  (cytosol)
   Evidence: PMID 16816105, 17403938

47. Adenosine Kinase
   adenosine + dGTP => AMP + dGDP + H+  (cytosol)
   Evidence: PMID 16816105, 17403938

48. dGTP:pyruvate 2-O-phosphotransferase, EC 2.7.1.40
   dGDP + H+ + PEP => dGTP + pyruvate  (cytosol)
   Genes: PKM or PKLR
   Evidence: PMID 1009117, 7154942

49. ATP:dGDP phosphotransferase, EC 2.7.4.6
   ADP + dGTP <=> ATP + dGDP  (cytosol)
   Genes: NME3 or NME4 or NME7 or NME6 or NME1 or NME2
   Evidence: PMID 11768308, 2546816, 2832402

50. adenosine 5'-monophosphate phosphohydrolase, EC 3.1.3.5
   AMP + H2O => adenosine + Pi  (extracellular)
   Genes: ACP3 or NT5C2 or NT5C1A or NT5C3A or NT5C or NT5E or NT5C3B or RBAK or NT5C1B or NT5M
   Evidence: PMID 1550832

51. Adenosine aminohydrolase, EC 3.5.4.4
   adenosine + H2O => inosine + NH3  (extracellular)
   Genes: ADA2 or ADA
   Evidence: PMID 15016824

52. adenosine 5'-monophosphate phosphohydrolase, EC 3.1.3.5
   AMP + H2O => adenosine + Pi  (mitochondria)
   Genes: ACP3 or NT5C2 or NT5C1A or NT5C3A or NT5C or NT5E or NT5C3B or RBAK or NT5C1B or NT5M
   Evidence: PMID 1550832

53. GTP diphosphate-lyase (cyclizing, EC 4.6.1.1, 4.6.1.2
   GTP => cGMP + PPi  (cytosol)
   Genes: (GUCY1B1 and GUCY1A1) or GUCY2C or ADCY2 or GUCY2F or ADCY7 or ADCY4 or GUCY2D or ADCY3 or ADCY10 or GUCY1A2 or ADCY8 or NPR2 or ADCY9 or ADCY1 or NPR1 or ADCY5 or ADCY6
   Evidence: PMID 11952099

54. Guanosine 3',5'-cyclic phosphate 5'-nucleotidohydrolase, EC 3.1.4.17, 3.1.4.35
   cGMP + H2O => GMP + H+  (cytosol)
   Genes: PDE4A or PDE8A or PDE6C or PDE4C or PDE10A or PDE8B or PDE4D or PDE1A or PDE1B or PDE11A or PDE6A or PDE6B or PDE5A or PDE6H or PDE3B or PDE1C or PDE9A or PDE7B or PDE3A or PDE4B or PDE6G or PDE2A or PDE7A
   Evidence: PMID 14604994

55. AMP aminohydrolase, EC 3.5.4.17, 3.5.4.6
   AMP + H2O => IMP + NH3  (cytosol)
   Genes: AMPD2 or AMPD1 or AMPD3
   Evidence: PMID 12482028, 7034783

56. AMP:diphosphate phospho-D-ribosyltransferase, EC 2.4.2.7
   adenine + PRPP => AMP + PPi  (cytosol)
   Genes: APRT
   Evidence: PMID 6778226, 692402

57. AMP:diphosphate phospho-D-ribosyltransferase, EC 2.4.2.7
   adenine + PRPP => AMP + PPi  (extracellular)
   Genes: APRT
   Evidence: PMID 6778226, 692402

58. GDP phosphohydrolase, EC 3.6.1.5, 3.6.1.6, 3.6.1.42
   GDP + H2O => GMP + H+ + Pi  (extracellular)
   Genes: ENTPD2 or ENTPD1 or ENTPD3 or CANT1 or ENTPD5 or ENTPD8 or ENTPD4 or ENTPD6
   Evidence: PMID 8529670

59. guanosine 5'-monophosphate phosphohydrolase, EC 3.1.3.5
   GMP + H2O => guanosine + Pi  (extracellular)
   Genes: ACP3 or NT5C2 or NT5C1A or NT5C3A or NT5C or NT5E or NT5C3B or RBAK or NT5C1B or NT5M
   Evidence: PMID 10899995

60. ATP:GMP phosphotransferase, EC 2.7.4.8
   ADP + GDP <=> ATP + GMP  (mitochondria)
   Genes: GUK1
   Evidence: PMID 8663313

61. ATP:guanosine 5'-phosphotransferase, EC 2.7.1.73
   ADP + GMP + H+ => ATP + guanosine  (mitochondria)

62. GTP diphosphohydrolase (diphosphate-forming), EC 3.6.1.19, 3.6.1.8
   GTP + H2O => GMP + H+ + PPi  (cytosol)
   Genes: ITPA
   Evidence: PMID 11278832, 4310599

63. GTP:pyruvate 2-O-phosphotransferase, EC 2.7.1.40
   GDP + H+ + PEP => GTP + pyruvate  (cytosol)
   Genes: PKM or PKLR
   Evidence: PMID 1009117, 7154942

64. ITP phosphohydrolase, EC 3.6.1.5
   H2O + ITP => H+ + IDP + Pi  (extracellular)
   Genes: ENTPD1 or ENTPD3 or ENTPD8
   Evidence: PMID 15652174, 16752921, 17095758

65. 5-phosphoribosylamine:diphosphate phospho-alpha-D-ribosyltransferase (glutamate-amidating), EC 2.4.2.14
   glutamine + H2O + PRPP => 5-phosphoribosylamine + glutamate + PPi  (cytosol)
   Genes: PPAT
   Evidence: PMID 447621, 8380692

66. 5-Phospho-D-ribosylamine:glycine ligase (ADP-forming), EC 6.3.4.13
   5-phosphoribosylamine + ATP + glycine => ADP + GAR + H+ + Pi  (cytosol)
   Genes: GART
   Evidence: PMID 8299947

67. ITP:D-glucose 6-phosphotransferase, EC 2.7.1.1
   glucose + ITP => glucose-6-phosphate + H+ + IDP  (cytosol)
   Genes: HKDC1 or HK1 or HK2 or HK3
   Evidence: PMID 16906315, 7061426, 7150652, 8717435

68. ATP:IDP phosphotransferase, EC 2.7.4.6
   ADP + ITP <=> ATP + IDP  (cytosol)
   Genes: NME3 or NME4 or NME7 or NME6 or NME1 or NME2
   Evidence: PMID 11768308

69. ITP:D-fructose 6-phosphotransferase, EC 2.7.1.1
   fructose + ITP => fructose-6-phosphate + H+ + IDP  (cytosol)
   Genes: HKDC1 or HK1 or HK2 or HK3
   Evidence: PMID 16906315, 7061426, 7150652, 8717435

70. ITP:D-mannose 6-phosphotransferase, EC 2.7.1.1
   ITP + mannose => H+ + IDP + mannose-6-phosphate  (cytosol)
   Genes: HKDC1 or HK1 or HK2 or HK3
   Evidence: PMID 16906315, 7061426, 7150652, 8717435

71. ITP:D-glucosamine 6-phosphotransferase, EC 2.7.1.1
   glucosamine + ITP => glucosamine-6-phosphate + H+ + IDP  (cytosol)
   Genes: HKDC1 or HK1 or HK2 or HK3
   Evidence: PMID 16906315, 7061426, 7150652, 8717435

72. 2'-deoxyadenosine 5'-triphosphate:oxydized-thioredoxin 2'-oxidoreductase, EC 1.17.4.1
   ATP + thioredoxin => dATP + H2O + oxidized thioredoxin  (cytosol)
   Genes: (RRM2B and TXN2 and RRM1 and RRM2) or (RRM2B and TXN and RRM1 and RRM2)
   Evidence: PMID 6121703, 8074691

73. dATP:D-glucose 6-phosphotransferase, EC 2.7.1.1
   dATP + glucose => dADP + glucose-6-phosphate + H+  (cytosol)
   Genes: HKDC1 or HK1 or HK2 or HK3
   Evidence: PMID 16906315, 7061426, 7150652, 8717435

74. dATP:pyruvate 2-O-phosphotransferase, EC 2.7.1.40
   dADP + H+ + PEP => dATP + pyruvate  (cytosol)
   Genes: PKM or PKLR
   Evidence: PMID 1009117, 7154942

75. dATP:D-fructose 6-phosphotransferase, EC 2.7.1.1
   dATP + fructose => dADP + fructose-6-phosphate + H+  (cytosol)
   Genes: HKDC1 or HK1 or HK2 or HK3
   Evidence: PMID 16906315, 7061426, 7150652, 8717435

76. ATP:dAMP phosphotransferase, EC 2.7.4.11, 2.7.4.3
   ADP + dADP <=> ATP + dAMP  (cytosol)
   Genes: AK2 or ACADVL or AK6 or ACOX3 or AK1 or ACADM or AK7 or AK3 or ACAD8 or AK5 or AK9 or AK4 or AK8 or ACAD9
   Evidence: PMID 11768308

77. 2'-deoxyadenosine 5'-monophosphate phosphohydrolase, EC 3.1.3.5
   dAMP + H2O => deoxyadenosine + Pi  (cytosol)
   Genes: ACP3 or NT5C2 or NT5C1A or NT5C3A or NT5C or NT5E or NT5C3B or RBAK or NT5C1B or NT5M
   Evidence: PMID 11690631, 17405878, 6284244, 7999131

78. deoxyadenosine aminohydrolase, EC 3.5.4.4
   deoxyadenosine + H2O => deoxyinosine + NH3  (cytosol)
   Genes: ADA2 or ADA
   Evidence: PMID 12381379, 4625871, 9388

79. Deoxyadenosine:orthophosphate ribosyltransferase, EC 2.4.2.1, 2.4.2.4
   2-deoxy-D-ribose-1-phosphate + adenine <=> deoxyadenosine + Pi  (cytosol)
   Genes: PNP
   Evidence: PMID 2301, 37803

80. ATP:dADP phosphotransferase, EC 2.7.4.6
   ADP + dATP <=> ATP + dADP  (cytosol)
   Genes: NME3 or NME4 or NME7 or NME6 or NME1 or NME2
   Evidence: PMID 11768308

81. dATP:D-mannose 6-phosphotransferase, EC 2.7.1.1
   dATP + mannose => dADP + H+ + mannose-6-phosphate  (cytosol)
   Genes: HKDC1 or HK1 or HK2 or HK3
   Evidence: PMID 16906315, 7061426, 7150652, 8717435

82. dATP:D-glucosamine 6-phosphotransferase, EC 2.7.1.1
   dATP + glucosamine => dADP + glucosamine-6-phosphate + H+  (cytosol)
   Genes: HKDC1 or HK1 or HK2 or HK3
   Evidence: PMID 16906315, 7061426, 7150652, 8717435

83. 2'-deoxyadenosine 5'-diphosphate:oxidized-thioredoxin 2'-oxidoreductase, EC 1.17.4.1
   ADP + thioredoxin => dADP + H2O + oxidized thioredoxin  (cytosol)
   Genes: (RRM2B and TXN2 and RRM1 and RRM2) or (RRM2B and TXN and RRM1 and RRM2)
   Evidence: PMID 6121703, 8074691

84. 2'-deoxyguanosine 5'-triphosphate:oxydized-thioredoxin 2'-oxidoreductase, EC 1.17.4.1
   GTP + thioredoxin => dGTP + H2O + oxidized thioredoxin  (cytosol)
   Genes: (RRM2B and TXN2 and RRM1 and RRM2) or (RRM2B and TXN and RRM1 and RRM2)
   Evidence: PMID 6121703, 8074691

85. 2'-deoxyguanosine 5'-diphosphate:oxidized-thioredoxin 2'-oxidoreductase, EC 1.17.4.1
   GDP + thioredoxin => dGDP + H2O + oxidized thioredoxin  (cytosol)
   Genes: (RRM2B and TXN2 and RRM1 and RRM2) or (RRM2B and TXN and RRM1 and RRM2)
   Evidence: PMID 6121703, 8074691

86. 2'-deoxyuridine 5'-triphosphate:oxydized-thioredoxin 2'-oxidoreductase, EC 1.17.4.1
   CTP + thioredoxin => dCTP + H2O + oxidized thioredoxin  (cytosol)
   Genes: (RRM2B and TXN2 and RRM1 and RRM2) or (RRM2B and TXN and RRM1 and RRM2)
   Evidence: PMID 6121703, 8074691

87. 2'-deoxyuridine 5'-triphosphate:oxydized-thioredoxin 2'-oxidoreductase, EC 1.17.4.1
   thioredoxin + UTP => dUTP + H2O + oxidized thioredoxin  (cytosol)
   Genes: (RRM2B and TXN2 and RRM1 and RRM2) or (RRM2B and TXN and RRM1 and RRM2)
   Evidence: PMID 6121703, 8074691

88. 2'-deoxycytidine diphosphate:oxidized-thioredoxin 2'-oxidoreductase, EC 1.17.4.1
   CDP + thioredoxin => dCDP + H2O + oxidized thioredoxin  (cytosol)
   Genes: (RRM2B and TXN2 and RRM1 and RRM2) or (RRM2B and TXN and RRM1 and RRM2)
   Evidence: PMID 6121703, 8074691

89. 2'-deoxyuridine 5'-diphosphate:oxidized-thioredoxin 2'-oxidoreductase, EC 1.17.4.1
   thioredoxin + UDP => dUDP + H2O + oxidized thioredoxin  (cytosol)
   Genes: (RRM2B and TXN2 and RRM1 and RRM2) or (RRM2B and TXN and RRM1 and RRM2)
   Evidence: PMID 6121703, 8074691

90. 1-(5-phospho-D-ribosyl)-5-amino-4-imidazolecarboxylate carboxy-lyase, EC 4.1.1.21
   5-phosphoribosyl-4-carboxy-5-aminoimidazole + H+ <=> AIR + CO2  (cytosol)
   Genes: PAICS
   Evidence: PMID 4772278

91. 5'-Phosphoribosylformylglycinamide:L-glutamine amido-ligase (ADP-forming), EC 6.3.5.3
   ATP + glutamine + H2O + N-formyl-GAR => 5-phosphoribosylformylglycinamidine + ADP + glutamate + H+ + Pi  (cytosol)
   Genes: PFAS
   Evidence: PMID 6722784

92. 2-(Formamido)-N1-(5-phosphoribosyl)acetamidine cyclo-ligase (ADP-forming), EC 6.3.3.1
   5-phosphoribosylformylglycinamidine + ATP => ADP + AIR + 2 H+ + Pi  (cytosol)
   Genes: GART
   Evidence: PMID 4084560

93. 1-(5-Phosphoribosyl)-5-amino-4-carboxyimidazole:L-aspartate ligase (ADP-forming), EC 6.3.2.6
   5-phosphoribosyl-4-carboxy-5-aminoimidazole + aspartate + ATP => ADP + H+ + Pi + SAICAR  (cytosol)
   Genes: PAICS
   Evidence: PMID 17224163

94. 1-(5'-Phosphoribosyl)-5-amino-4-(N-succinocarboxamide)-imidazole AMP-lyase, EC 4.3.2.2
   AICAR + fumarate <=> SAICAR  (cytosol)
   Genes: TNRC6B or ADSL
   Evidence: PMID 1872474

95. 10-Formyltetrahydrofolate:5'-phosphoribosyl-5-amino-4-imidazolecarboxamide formyltransferase, EC 2.1.2.3
   10-formyl-THF + AICAR <=> FAICAR + THF  (cytosol)
   Genes: ATIC
   Evidence: PMID 11381136

96. GTP:uridine 5'-phosphotransferase, EC 2.7.1.48
   GTP + uridine => GDP + H+ + UMP  (cytosol)
   Genes: UCK1 or UCK2 or UCKL1

97. MAR06603, EC 1.11.1.7
   H2O2 + urate <=> alloxan + 2 H+ + urea  (extracellular)
   Genes: PRDX6 or EPX or PXDN or LPO
   Evidence: PMID 10600166

98. ADP-ribose ribophosphohydrolase, EC 3.6.1.13, 3.6.1.53
   ADP-ribose + H2O => AMP + 2 H+ + ribose-5-phosphate  (cytosol)
   Genes: NUDT5 or ADPRM or NUDT9

99. Hypoxanthine:oxygen oxidoreductase, EC 1.17.3.2
   FAD + H2O + hypoxanthine => FADH2 + xanthine  (peroxisome)
   Genes: XDH

100. xanthine:NAD+ oxidoreductase, EC 1.17.1.4
   H2O + NAD+ + xanthine => H+ + NADH + urate  (peroxisome)
   Genes: XDH
   Evidence: PMID 11246119, 12632927

101. Xanthine:oxygen oxidoreductase, EC 1.17.3.2
   FAD + H2O + xanthine => FADH2 + urate  (peroxisome)
   Genes: XDH
   Evidence: PMID 16087479, 1643670, 16756494, 18600557, 8343533

102. Adenine aminohydrolase
   adenine + H2O => hypoxanthine + NH3  (cytosol)

103. ATP:GDP phosphotransferase, EC 2.7.4.6
   ADP + GTP <=> ATP + GDP  (cytosol)
   Genes: NME3 or NME4 or NME7 or NME6 or NME1 or NME2
   Evidence: PMID 11768308

104. ATP:GDP phosphotransferase, EC 2.7.4.6
   ADP + GTP <=> ATP + GDP  (mitochondria)
   Genes: NME3 or NME4 or NME7 or NME6 or NME1 or NME2
   Evidence: PMID 11768308

105. ATP:dADP phosphotransferase, EC 2.7.4.6
   ADP + dATP => ATP + dADP  (mitochondria)
   Genes: NME3 or NME4 or NME7 or NME6 or NME1 or NME2
   Evidence: PMID 11768308

106. ATP:dGDP phosphotransferase, EC 2.7.4.6
   ADP + dGTP => ATP + dGDP  (mitochondria)
   Genes: NME3 or NME4 or NME7 or NME6 or NME1 or NME2
   Evidence: PMID 11768308, 2546816, 2832402

107. 3'-Nucleotidase (AMP), Lysosomal, EC 3.1.3.2
   H2O + 3-Adenosine Monophosphate => adenosine + Pi  (lysosome)
   Genes: ACP3 or ACP5 or ACP2 or ACP6

108. Peroxidase, EC 1.11.1.7
   H2O2 + urate <=> 2 H+ + urea + alloxan  (nucleus)
   Genes: MPO
   Evidence: PMID 10600166

109. 5-hydroxy-2-oxo-4-ureido-2,5-dihydro-1H-imidazole-5-carboxylate carboxy-lyase [(S)-allantoin-forming], EC 4.1.1.97
   H+ + 5-Hydroxy-2-oxo-4-ureido-2,5-dihydro-1H-imidazole-5-carboxylate => allantoin + CO2  (cytosol)
   Genes: URAD
   Evidence: PMID 16462750

Subsystem: Purine metabolism